# Glyoxylate and dicarboxylate metabolism - Rickettsia canadensis McKiel
KEGG pathway rcm00630
Organism: Rickettsia canadensis McKiel (Prokaryotes > Bacteria > Alphaproteobacteria > Rickettsia)
Derived from the reference map by orthology, which does not show that the pathway is active here.
Class: Metabolism > Carbohydrate metabolism

Glyoxylate cycle (module M00012, partly present):
1) Acetyl-CoA + Oxaloacetate <=> Citrate. Citrate + CoA <=> Acetyl-CoA + H2O + Oxaloacetate (R00351, EC 2.3.3.1). Catalysed by citrate synthase: A1E_05405.
2) Citrate <=> cis-Aconitate. Citrate <=> cis-Aconitate + H2O (R01325, EC 4.2.1.3). Catalysed by aconitate hydratase: A1E_05095.
3) cis-Aconitate <=> Isocitrate. Isocitrate <=> cis-Aconitate + H2O (R01900, EC 4.2.1.3). Catalysed by aconitate hydratase: A1E_05095.
4) Isocitrate => Glyoxylate. Reaction R00479. No gene is listed for this step.
5) Acetyl-CoA + Glyoxylate => (S)-Malate. Reaction R00472 or R00473 then R10612. No gene is listed for this step.
6) (S)-Malate <=> Oxaloacetate. (S)-Malate + NAD+ <=> Oxaloacetate + NADH + H+ (R00342, EC 1.1.1.37). Catalysed by malate dehydrogenase: A1E_03540.

Further reactions:
Propanoyl-CoA => (S)-Methylmalonyl-CoA. ATP + Propanoyl-CoA + HCO3- <=> ADP + Orthophosphate + (S)-Methylmalonyl-CoA (R01859, EC 6.4.1.3). Catalysed by propionyl-CoA carboxylase alpha subunit: A1E_01675; propionyl-CoA carboxylase beta subunit: A1E_01660.
Glycine => L-Serine. 5,10-Methylenetetrahydrofolate + Glycine + H2O <=> Tetrahydrofolate + L-Serine (R00945, EC 2.1.2.1). Catalysed by glycine hydroxymethyltransferase: A1E_04775.
Glycine => Ammonia. Glycine + Tetrahydrofolate + NAD+ <=> 5,10-Methylenetetrahydrofolate + Ammonia + CO2 + NADH + H+ (R01221, EC 1.4.1.27). Catalysed by dihydrolipoyl dehydrogenase: A1E_02490, A1E_05125.
L-Glutamate => L-Glutamine. ATP + L-Glutamate + Ammonia <=> ADP + Orthophosphate + L-Glutamine (R00253, EC 6.3.1.2). Catalysed by glutamine synthetase: A1E_02890.
